Mitsuokella_SEED_model (itsamit/BovineGut): Nicotinate and nicotinamide metabolism
Organism: an organism or community that the file does not name
17 reactions and 15 genes.
The model file names no subsystems; reactions are grouped by the subsystem or pathway that their identifiers have in BiGG, VMH, KEGG or MetaCyc, so a group may be only a fragment of its pathway.

- ATP + NAD <=> NADP + ADP + H+ in the cytosol_0. ATP:NAD+ 2'-phosphotransferase (EC 2.7.1.23), encoded by fig|6666666.1104745.peg.518.
- H2O + 2,6-Dihydroxypseudooxynicotine <=> H+ + 2,6-Dihydroxypyridine + 4-Methylaminobutyrate in the cytosol_0. 2,6-dihydroxypseudooxynicotinehydrolase (EC 3.7.1.-, 3.7.1.19), encoded by fig|6666666.1104745.peg.1707.
- O2 + L-Aspartate => Iminoaspartate in the cytosol_0. L-aspartate:oxygen oxidoreductase (EC 1.4.3.16), no gene assigned.
- 2 H2O + Phosphate + H+ + Quinolinate <=> Glycerone-phosphate + Iminoaspartate in the cytosol_0. glycerone phosphate:iminosuccinate alkyltransferase (cyclizing) (EC 2.5.1.72), no gene assigned.
- H2O + NAD => AMP + 2 H+ + Nicotinamide ribonucleotide in the cytosol_0. NAD+ phosphohydrolase (EC 3.6.1.22, 3.6.1.9), no gene assigned.
- H2O + Nicotinamide ribonucleotide <=> Phosphate + N-Ribosylnicotinamide in the cytosol_0. Nicotinamide ribonucleotide phosphohydrolase (EC 3.1.3.5), encoded by fig|6666666.1104745.peg.1240.
- Phosphate + N-Ribosylnicotinamide => H+ + Nicotinamide + Ribose 1-phosphate in the cytosol_0. N-Ribosylnicotinamide:orthophosphate ribosyltransferase (EC 2.4.2.1), encoded by fig|6666666.1104745.peg.1167 or fig|6666666.1104745.peg.2953.
- H2O + Nicotinamide => NH3 + Niacin in the cytosol_0. Nicotinamide amidohydrolase (EC 3.5.1.19, 3.5.1.4), encoded by fig|6666666.1104745.peg.2492 or fig|6666666.1104745.peg.2776 or fig|6666666.1104745.peg.328.
- Phosphate + Nicotinate D-ribonucleoside <=> H+ + Niacin + Ribose 1-phosphate in the cytosol_0. Nicotinate D-ribonucleoside:orthophosphate ribosyltransferase (EC 2.4.2.1), encoded by fig|6666666.1104745.peg.1167.
- PPi + Nicotinate ribonucleotide <=> PRPP + Niacin in the cytosol_0. Nicotinate D ribonucleotide diphosphate phosphoribosyltransferase (EC 2.4.2.11), encoded by fig|6666666.1104745.peg.1015 or fig|6666666.1104745.peg.2775.
- H+ + PRPP + Quinolinate => CO2 + PPi + Nicotinate ribonucleotide in the cytosol_0. Nicotinate nucleotide pyrophosphate phosphoribosyltransferase carboxylating (EC 2.4.2.19), encoded by fig|6666666.1104745.peg.2648.
- H2O + Nicotinate ribonucleotide => Phosphate + Nicotinate D-ribonucleoside in the cytosol_0. Nicotinate D-ribonucleotide phosphohydrolase (EC 3.1.3.5), encoded by fig|6666666.1104745.peg.1240.
- ATP + Nicotinate ribonucleotide <=> PPi + Deamido-NAD in the cytosol_0. ATP:nicotinamide-nucleotide adenylyltransferase (EC 2.7.7.1, 2.7.7.18), encoded by fig|6666666.1104745.peg.1216 or fig|6666666.1104745.peg.1216.
- H2O + ATP + L-Glutamine + Deamido-NAD => NAD + PPi + AMP + L-Glutamate + 2 H+ in the cytosol_0. Deamido-NAD+:L-glutamine amido-ligase (AMP-forming) (EC 6.3.5.1), encoded by fig|6666666.1104745.peg.362.
- ATP + NH3 + Deamido-NAD => NAD + PPi + AMP + 2 H+ in the cytosol_0. deamido NAD plus ammonia ligase AMP forming (EC 6.3.1.5, 6.3.5.1), encoded by fig|6666666.1104745.peg.2774 or fig|6666666.1104745.peg.362.
- ATP + N-Ribosylnicotinamide <=> ADP + H+ + Nicotinamide ribonucleotide in the cytosol_0. ATP:N-ribosylnicotinamide 5'-phosphotransferase (EC 2.7.1.22), encoded by fig|6666666.1104745.peg.397.
- ATP + Nicotinamide ribonucleotide <=> NAD + PPi in the cytosol_0. ATP:nicotinamide-nucleotide adenylyltransferase (EC 2.7.7.1, 2.7.7.18), encoded by fig|6666666.1104745.peg.1216.